Automatically generated model for Zebrafish-Liver-het - Zebrafish-Liver-het (SimonLammmm/ad-pd-retinoid): Nucleotides
Organism: an organism or community that the file does not name
24 reactions.
The model file names no subsystems; reactions are grouped by the subsystem or pathway that their identifiers have in BiGG, VMH, KEGG or MetaCyc, so a group may be only a fragment of its pathway.

- H2O + UDP → Phosphate + H+ + UMP in the extracellular space. UDP phosphohydrolase [plasma membrane] (EC 3.6.1.6, 3.6.1.5), no gene assigned.
- H2O + UMP → Phosphate + Uridine in the extracellular space. Uridine 5'-monophosphate phosphohydrolase [plasma membrane] (EC 3.1.3.5), no gene assigned.
- ATP + UDP ⇌ ADP + UTP in the mitochondrial matrix. ATP:UDP phosphotransferase [mitochondria] (EC 2.7.4.6), no gene assigned.
- H2O + UTP → Phosphate + UDP in the extracellular space. UTP phosphohydrolase [plasma membrane] (EC 3.6.1.5), no gene assigned.
- H2O + AMP → Ammonia + IMP in the cytoplasm. AMP aminohydrolase [cytosol] (EC 3.5.4.6), no gene assigned.
- H2O + AMP → Phosphate + Adenosine in the extracellular space. Adenosine 5'-monophosphate phosphohydrolase [plasma membrane] (EC 3.1.3.5), no gene assigned.
- H2O + GDP → Phosphate + GMP in the extracellular space. GDP phosphohydrolase [plasma membrane] (EC 3.6.1.6, 3.6.1.5), no gene assigned.
- H2O + GMP → Phosphate + Guanosine in the extracellular space. Guanosine 5'-monophosphate phosphohydrolase [plasma membrane] (EC 3.1.3.5), no gene assigned.
- ATP + GDP ⇌ ADP + GTP in the mitochondrial matrix. ATP:GDP phosphotransferase [mitochondria] (EC 2.7.4.6), no gene assigned.
- H2O + GTP → Phosphate + GDP in the extracellular space. GTP phosphohydrolase [plasma membrane] (EC 3.6.1.5), no gene assigned.
- H2O + 3'-Phosphoadenylyl sulfate → Phosphate + Adenosine 5'-phosphosulfate in the cytoplasm. 3'-Phospho-5'-adenylyl sulfate 3'-phosphohydrolase [cytosol] (EC 3.1.3.7), no gene assigned.
- H2O + CMP → Phosphate + Cytidine in the extracellular space. Cytidine-5'-monophosphate phosphohydrolase [plasma membrane] (EC 3.1.3.5), no gene assigned.
- ATP + CMP ⇌ ADP + CDP in the mitochondrial matrix. ATP:CMP phosphotransferase [mitochondria] (EC 2.7.4.14), no gene assigned.
- ATP + CDP ⇌ ADP + CTP in the mitochondrial matrix. ATP:CDP phosphotransferase [mitochondria] (EC 2.7.4.6), no gene assigned.
- ATP + IDP ⇌ ADP + ITP in the mitochondrial matrix. ATP:IDP phosphotransferase [mitochondria] (EC 2.7.4.6), no gene assigned.
- ATP + DADP ⇌ ADP + DATP in the mitochondrial matrix. ATP:dADP phosphotransferase [mitochondria] (EC 2.7.4.6), no gene assigned.
- ATP + DGDP ⇌ ADP + DGTP in the mitochondrial matrix. ATP:dGDP phosphotransferase [mitochondria] (EC 2.7.4.6), no gene assigned.
- ATP + Deoxyguanosine → ADP + DGMP in the mitochondrial matrix. ATP:deoxyguanosine 5'-phosphotransferase [mitochondria] (EC 2.7.1.113), no gene assigned.
- ATP + DTDP ⇌ ADP + DTTP in the mitochondrial matrix. ATP:dTDP phosphotransferase [mitochondria] (EC 2.7.4.6), no gene assigned.
- ATP + DCDP ⇌ ADP + DCTP in the mitochondrial matrix. ATP:dCDP phosphotransferase [mitochondria] (EC 2.7.4.6), no gene assigned.
- ATP + DUDP ⇌ ADP + DUTP in the mitochondrial matrix. ATP:dUDP phosphotransferase [mitochondria] (EC 2.7.4.6), no gene assigned.
- ATP + DIDP ⇌ ADP + DITP in the cytoplasm. ATP:dIDP phosphotransferase [cytosol] (EC 2.7.4.6), no gene assigned.
- ATP + DIDP ⇌ ADP + DITP in the mitochondrial matrix. ATP:dIDP phosphotransferase [mitochondria] (EC 2.7.4.6), no gene assigned.
- ATP + Cytidine → ADP + CMP in the mitochondrial matrix. ATP:cytidine 5'-phosphotransferase [cytosol] (EC 2.7.1.48), no gene assigned.